Citrate cycle (TCA cycle) in Fimbriimonas ginsengisoli Gsoil 348
Subsystem of KBase model GCF_000724625.1, a genome-scale metabolic model of Fimbriimonas ginsengisoli Gsoil 348. It holds 7 reactions and 6 genes.
The model file names no subsystems; reactions are grouped by the subsystem or pathway that their identifiers have in BiGG, VMH, KEGG or MetaCyc, so a group may be only a fragment of its pathway.

- ATP + CoA + Succinate ⇌ ADP + Phosphate + Succinyl-CoA in the cytosol. Succinate:CoA ligase (ADP-forming) (EC 6.2.1.5), encoded by OP10G_RS19960 and OP10G_RS16595. KEGG R00405.
- NAD + Isocitrate → NADH + CO2 + 2-Oxoglutarate in the cytosol. Isocitrate:NAD+ oxidoreductase (decarboxylating) (EC 1.1.1.286, 1.1.1.41), encoded by OP10G_RS16630. KEGG R00709.
- L-Malate ⇌ H2O + Fumarate in the cytosol. (S)-malate hydro-lyase (fumarate-forming) (EC 4.2.1.2), encoded by OP10G_RS17450. KEGG R01082.
- NADP + Isocitrate ⇌ NADPH + H+ + Oxalosuccinate in the cytosol. Isocitrate:NADP+ oxidoreductase (decarboxylating) (EC 1.1.1.42), encoded by OP10G_RS01355. KEGG R01899.
- H+ + Oxalosuccinate → CO2 + 2-Oxoglutarate in the cytosol. oxalosuccinate carboxy-lyase (2-oxoglutarate-forming) (EC 1.1.1.42, 4.1.1.-), encoded by OP10G_RS01355. KEGG R00268.
- Isocitrate ⇌ H2O + cis-Aconitate in the cytosol. isocitrate hydro-lyase (cis-aconitate-forming) (EC 4.2.1.3), encoded by OP10G_RS07720. KEGG R01900.
- Citrate ⇌ H2O + cis-Aconitate in the cytosol. citrate hydro-lyase (cis-aconitate-forming) (EC 4.2.1.3, 4.2.1.4), encoded by OP10G_RS07720. KEGG R01325.

Genes: OP10G_RS01355, OP10G_RS19960, OP10G_RS16595, OP10G_RS16630, OP10G_RS17450, OP10G_RS07720